Terpenoid backbone biosynthesis in Escherichia coli KTE172
Subsystem of AGORA2 Escherichia coli KTE172, a genome-scale metabolic model of Escherichia coli KTE172, version 2.01. It holds 15 reactions and 9 genes.

reaction | equation | compartment | EC | gene rule | PMID
1-deoxy-D-xylulose 5-phosphate synthase | Glyceraldehyde 3-phosphate + H+ + Pyruvate → CO2 + 1-deoxy-D-xylulose 5-phosphate | cytosol | 4.1.3.37 | 1279005.3.4302.peg | -
1-deoxy-D-xylulose reductoisomerase, reversible | 1-deoxy-D-xylulose 5-phosphate + H+ + NADPH ⇌ 2-C-methyl-D-erythritol 4-phosphate + NADP+ | cytosol | 1.1.1.267 | G434_RS05265 | -
2-C-methyl-D-erythritol 4-phosphate cytidylyltransferase | 2-C-methyl-D-erythritol 4-phosphate + CTP + H+ → 4-(cytidine 5-diphospho)-2-C-methyl-D-erythritol + Diphosphate | cytosol | 2.7.7.60 | G434_RS14850 | -
4-(cytidine 5-diphospho)-2-C-methyl-D-erythritol kinase | 4-(cytidine 5-diphospho)-2-C-methyl-D-erythritol + ATP → 2-phospho-4-(cytidine 5-diphospho)-2-C-methyl-D-erythritol + ADP + H+ | cytosol | 2.7.1.148 | G434_RS23180 | -
2-C-methyl-D-erythritol 2,4-cyclodiphosphate synthase | 2-phospho-4-(cytidine 5-diphospho)-2-C-methyl-D-erythritol → 2-C-methyl-D-erythritol 2,4-cyclodiphosphate + CMP | cytosol | 4.6.1.12 | G434_RS14855 | -
2C-methyl-D-erythritol 2,4 cyclodiphosphate dehydratase | 2-C-methyl-D-erythritol 2,4-cyclodiphosphate + NADH → 1-hydroxy-2-methyl-2-(E)-butenyl 4-diphosphate + H2O + NAD+ | cytosol | 1.17.7.1 | G434_RS15965 | -
1-hydroxy-2-methyl-2-(E)-butenyl 4-diphosphate reductase (dmpp) | 1-hydroxy-2-methyl-2-(E)-butenyl 4-diphosphate + H+ + NADH → Dimethylallyl diphosphate + H2O + NAD+ | cytosol | 1.17.1.2 | G434_RS05955 | -
4-hydroxy-3-methylbut-2-enyl diphosphate reductase (NADP), reversible | 1-hydroxy-2-methyl-2-(E)-butenyl 4-diphosphate + H+ + NADPH ⇌ Dimethylallyl diphosphate + H2O + NADP+ | cytosol | 1.17.1.2 | G434_RS05955 | -
1-hydroxy-2-methyl-2-(E)-butenyl 4-diphosphate reductase (ipdp) | 1-hydroxy-2-methyl-2-(E)-butenyl 4-diphosphate + H+ + NADH → H2O + Isopentenyl diphosphate + NAD+ | cytosol | 1.17.1.2 | G434_RS05955 | -
geranylgeranyltranstransferase | 2-trans,6-trans,10-trans-geranylgeranyl diphosphate(3-) + Isopentenyl diphosphate → all-trans-Pentaprenyl diphosphate + Diphosphate | cytosol | 2.5.1.81 | G434_RS12395 | -
trans-pentaprenyltranstransferase | Isopentenyl diphosphate + all-trans-Pentaprenyl diphosphate → all-trans-Hexaprenyl diphosphate + Diphosphate | cytosol | 2.5.1.90 | G434_RS12395 | -
trans-hexaprenyltranstransferase | all-trans-Hexaprenyl diphosphate + Isopentenyl diphosphate → all-trans-Heptaprenyl diphosphate + Diphosphate | cytosol | 2.5.1.30 | G434_RS12395 | -
all-trans-Heptaprenyltransferase | all-trans-Heptaprenyl diphosphate + Isopentenyl diphosphate → all-trans-Octaprenyl diphosphate + Diphosphate | cytosol | 2.5.1.90 | G434_RS12395 | -
isopentenyl-diphosphateNAD(P)+ oxidoreductase | 1-hydroxy-2-methyl-2-(E)-butenyl 4-diphosphate + H+ + NADPH → H2O + Isopentenyl diphosphate + NADP+ | cytosol | 1.17.1.2 | G434_RS05955 | -
solanesyl-diphosphate:4-hydroxybenzoate nonaprenyltransferase | 4-hydroxybenzoate + all-trans-Nonaprenyl diphosphate; solanesyl diphosphate ⇌ Nonaprenyl-4-hydroxybenzoate + Diphosphate | cytosol | - | G434_RS08075 | -

Genes: G434_RS23180, G434_RS05955, G434_RS05265, 1279005.3.4302.peg, G434_RS12395, G434_RS15965, G434_RS14855, G434_RS14850, G434_RS08075